Pathway: Phenylalanine metabolism - Pseudomonas aeruginosa LESB58
KEGG pathway pag00360
Organism: Pseudomonas aeruginosa LESB58 (Prokaryotes > Bacteria > other Gammaproteobacteria > Pseudomonas)
Derived from the reference map by orthology, which does not show that the pathway is active here.
Class: Metabolism > Amino acid metabolism

Reactions:
2-(1,2-Epoxy-1,2-dihydrophenyl)acetyl-CoA <=> 2-Oxepin-2(3H)-ylideneacetyl-CoA (R09837, EC 5.3.3.18). Catalysed by 2-(1,2-epoxy-1,2-dihydrophenyl)acetyl-CoA isomerase: PLES_53681.
3-Oxo-5,6-dehydrosuberyl-CoA => 5-Carboxy-2-pentenoyl-CoA. 3-Oxo-5,6-dehydrosuberyl-CoA + CoA <=> 5-Carboxy-2-pentenoyl-CoA + Acetyl-CoA (R09839, EC 2.3.1.223). Catalysed by 2-(1,2-epoxy-1,2-dihydrophenyl)acetyl-CoA isomerase: PLES_53681.
5-Carboxy-2-pentenoyl-CoA => (3S)-3-Hydroxyadipyl-CoA. 5-Carboxy-2-pentenoyl-CoA + H2O <=> (3S)-3-Hydroxyadipyl-CoA (R06942, EC 4.2.1.17). Catalysed by enoyl-CoA hydratase: PLES_14431, PLES_36971.
(3S)-3-Hydroxyadipyl-CoA => 3-Oxoadipyl-CoA. (3S)-3-Hydroxyadipyl-CoA + NAD+ <=> 3-Oxoadipyl-CoA + NADH + H+ (R06941, EC 1.1.1.157). Catalysed by 3-hydroxybutyryl-CoA dehydrogenase: PLES_14441.
Phenylpyruvate <=> L-Phenylalanine. L-Phenylalanine + 2-Oxoglutarate <=> Phenylpyruvate + L-Glutamate (R00694, EC 2.6.1.1, 2.6.1.57, 2.6.1.9). Catalysed by aspartate aminotransferase: phhC (PLES_44461); histidinol-phosphate aminotransferase: hisC2 (PLES_19031), PLES_27631, hisC1 (PLES_48261); aromatic-amino-acid transaminase: PLES_19201.
D-Phenylalanine => Phenylpyruvate. D-Phenylalanine + H2O + Quinone <=> Phenylpyruvate + Ammonia + Hydroquinone (R01374, EC 1.4.5.1). Catalysed by D-amino-acid dehydrogenase: PLES_54741, dadA (PLES_56991).
Phenylpyruvate => 2-Hydroxyphenylacetate. Phenylpyruvate + Oxygen <=> 2-Hydroxyphenylacetate + CO2 (R01372, EC 1.13.11.27). Catalysed by 4-hydroxyphenylpyruvate dioxygenase: hpd (PLES_44511).
Phenylacetaldehyde <=> Phenylacetic acid. Phenylacetaldehyde + NAD+ + H2O <=> Phenylacetic acid + NADH + H+ (R02536, EC 1.2.1.39). Catalysed by phenylacetaldehyde dehydrogenase: PLES_09031.
2-Phenylacetamide => Phenylacetic acid. 2-Phenylacetamide + H2O <=> Phenylacetic acid + Ammonia (R02540, EC 3.5.1.4). Catalysed by amidase: PLES_07641, amiE (PLES_16981), PLES_46261, PLES_47201.
L-Phenylalanine => N-Acetyl-L-phenylalanine. Acetyl-CoA + L-Phenylalanine <=> CoA + N-Acetyl-L-phenylalanine (R00693, EC 2.3.1.53). Catalysed by L-phenylalanine/L-methionine N-acetyltransferase: PLES_38081.
Phenethylamine <=> Phenylacetaldehyde. Phenethylamine + Oxygen + H2O <=> Phenylacetaldehyde + Ammonia + Hydrogen peroxide (R02613, EC 1.4.3.4). Catalysed by monoamine oxidase: PLES_04191.
L-Phenylalanine => L-Tyrosine. Tetrahydrobiopterin + L-Phenylalanine + Oxygen <=> Dihydrobiopterin + L-Tyrosine + H2O (R01795, EC 1.14.16.1). Catalysed by phenylalanine-4-hydroxylase: phhA (PLES_44441).

Compounds on the reference map, across all species:
Pyruvate; Acetyl-CoA; Succinate; L-Phenylalanine; L-Tyrosine; Acetaldehyde; Succinyl-CoA; Fumarate; Phenylpyruvate; trans-Cinnamate; Benzoyl-CoA; Phenylacetyl-CoA; 2-Hydroxy-2,4-pentadienoate; Phenylacetaldehyde; 4-Hydroxyphenylacetate; 3-(2-Hydroxyphenyl)propanoate; trans-2-Hydroxycinnamate; alpha-Oxo-benzeneacetic acid; 3-Oxoadipyl-CoA; D-Phenylalanine; 2-Phenylacetamide; 2-Hydroxy-3-phenylpropenoate; N-Acetyl-L-phenylalanine; 4-Hydroxy-2-oxopentanoate; 3-(2,3-Dihydroxyphenyl)propanoate; Phenylacetylglutamine; 2-Hydroxy-6-oxonona-2,4-diene-1,9-dioate; Phenethylamine; 3-Hydroxyphenylacetate; Phenylacetylglycine; Phenyllactate; Phenylpropanoate; 2-Hydroxyphenylacetate; Phenylethyl alcohol; 2,6-Dihydroxyphenylacetate; Phenylacetic acid; 3-(3-Hydroxyphenyl)propanoic acid; cis-3-(Carboxy-ethyl)-3,5-cyclo-hexadiene-1,2-diol; trans-3-Hydroxycinnamate; cis-3-(3-Carboxyethenyl)-3,5-cyclohexadiene-1,2-diol; trans-2,3-Dihydroxycinnamate; 2-Hydroxy-6-ketononatrienedioate; 5-Carboxy-2-pentenoyl-CoA; (3S)-3-Hydroxyadipyl-CoA; Phenylglyoxylyl-CoA; 3-Oxo-5,6-dehydrosuberyl-CoA; 3-Oxo-5,6-dehydrosuberyl-CoA semialdehyde; 2-Oxepin-2(3H)-ylideneacetyl-CoA; 2-(1,2-Epoxy-1,2-dihydrophenyl)acetyl-CoA

Related pathways:
Glycolysis / Gluconeogenesis; Citrate cycle (TCA cycle); Tyrosine metabolism; Benzoate degradation; Phenylalanine, tyrosine and tryptophan biosynthesis; Styrene degradation
